Organism: Escherichia coli SE15
Category: Metabolite Pathway / Metabolic
Propagated by homology from SMP0000815

Summary
The creation of L-proline in E. coli starts with L-glutamic acid being phosphorylated through an ATP driven glutamate 5-kinase resulting in a L-glutamic acid 5-phosphate. This compound is then reduced through an NADPH driven gamma glutamyl phosphate reductase resulting in the release of a phosphate, an NADP and a L-glutamic gamma-semialdehyde. L-glutamic gamma-semialdehyde is dehydrated spontaneously, resulting in a release of water,hydrogen ion and 1-Pyrroline-5-carboxylic acid. The latter compound is reduced by an NADPH driven pyrroline-5-carboxylate reductase which is then reduced to L-proline. L-proline works as a repressor of the pyrroline-5-carboxylate reductase enzyme and glutamate 5-kinase. Three genetic loci, proA, proB and proC control the biosynthesis of L-proline in E. coli.The pathway begins with a reaction that is catalyzed by γ-glutamyl kinase, which is encoded by proB. Next, NADPH-dependent reduction of γ-glutamyl phosphate to glutamate-5-semialdehyde, occurs through catalyzation by glutamate-5-semialdehyde dehydrogenase, encoded by proA. Following this, both enzymes join together in a multimeric bi-functional enzyme complex called γ-glutamyl kinase-GP-reductase multienzyme complex. This formation is thought to protect the highly labile glutamyl phosphate from the antagonistic nucleophilic and aqueous environment found in the cell. Finally, NADPH-dependent pyrroline-5-carboxylate reductase encoded by proC catalyzes the reduction of pyrroline 5-carboxylate into L-proline. Proline is metabolized in E. coli by returning to the form of L-glutamate, which is then degraded to α-ketoglutarate,which serves as an intermediary of the TCA cycle. Interestingly enough, L-glutamate, the obligate intermediate of the proline degradation pathway, is not able to serve as an outright source of carbon and energy for E. coli, because the rate at which glutamate transport supplies exogenous glutamate is not adequate. The process by which proline is turned into L-glutamate starts with L-proline interacting with ubiquinone through a bifunctional protein putA resulting in an ubiquinol, a hydrogen ion and a 1-pyrroline-5-carboxylic acid. The latter compound is then hydrated spontaneously resulting in a L-glutamic gamma-semialdehyde. This compound is then processed by interacting with water through an NAD driven bifunctional protein putA resulting in a hydrogen ion, NADH and L-glutamic acid.

References
PMID 6089111, PMID 9278503, PMID 16738553, PMID 6296787, PMID 7966312, PMID 8905232

Pathway: Proline Metabolism (SMP0386919, PW395676)